ABC transporters - Pseudomonas fluorescens UK4
KEGG pathway pfn02010
Organism: Pseudomonas fluorescens UK4 (Prokaryotes > Bacteria > other Gammaproteobacteria > Pseudomonas)
Genes are placed on KEGG's reference pathway by orthology. The organism may not use every step.
Class: Environmental Information Processing > Membrane transport

## Interactions and regulation (reference wiring, genes placed by orthology)
- Key: -> activation, -| inhibition, => induced expression, =| repressed expression, --- binding, -+- dissociation, ..> indirect effect, -/- lost interaction, ... state change.
- Sulfate/Thiosulfate is linked to the complex of HZ99_18815 [cysA] + HZ99_18810 [cysW] + HZ99_18805 [cysU] + HZ99_26110 [cysP] (relation type not given)
- Orthophosphate is linked to the complex of HZ99_17130 [pstB] + HZ99_17135 [pstA] + HZ99_17140 [pstC] + HZ99_05950 [pstS]/HZ99_17145 [pstS] (relation type not given)
- L-Lysine/L-Arginine/L-Ornithine is linked to the complex of HZ99_06360 [hisQ] + HZ99_06365 [hisM] + HZ99_06370 [hisP] (relation type not given)
- Orthophosphoric monoester is linked to the complex of HZ99_13335 [phnC] + HZ99_13345 [phnE] + HZ99_13340 [phnD] (relation type not given)
- L-Histidine is linked to the complex of HZ99_06370 [hisP] + HZ99_06360 [hisQ] + HZ99_06365 [hisM] + HZ99_06355 [hisJ] (relation type not given)
- Taurine is linked to the complex of tauB + HZ99_19360 [tauC] + tauA (relation type not given)
- Alkanesulfonate is linked to the complex of ssuB/HZ99_18505 [ssuB]/HZ99_18835 [ssuB] + ssuC/HZ99_18510 [ssuC]/HZ99_18840 [ssuC] + HZ99_16340 [ssuA]/HZ99_18500 [ssuA]/HZ99_18845 [ssuA] (relation type not given)
- L-Glutamate/L-Aspartate is linked to the complex of HZ99_11420 [gltL] + HZ99_11410 [gltJ] + HZ99_11415 [gltK] + HZ99_11405 [gltI] (relation type not given)
- Fe3+ is linked to the complex of HZ99_09555 [afuC]/HZ99_11375 [afuC]/HZ99_16125 [afuC] + HZ99_09550 [afuB] group (HZ99_09550 [afuB], HZ99_16120 [afuB], HZ99_16425 [afuB], HZ99_20695 [afuB]) + HZ99_09545 [afuA] group (HZ99_09545 [afuA], HZ99_16115 [afuA], HZ99_16430 [afuA], HZ99_20700 [afuA]) (relation type not given)
- Molybdate is linked to the complex of HZ99_02225 [modC] + HZ99_02230 [modB] + HZ99_02235 [modA] (relation type not given)
- L-Cystine is linked to the complex of HZ99_19325 [tcyC] + HZ99_19330 [tcyB] + HZ99_16225 [tcyA]/HZ99_19335 [tcyA] (relation type not given)
- L-Amino acid is linked to the complex of glnQ + HZ99_11855 [aapM] + HZ99_11860 [aapQ] + HZ99_11865 [aapJ] (relation type not given)
- Putrescine is linked to the complex of HZ99_16270 [potI] + HZ99_16280 [potG] + HZ99_02995 [potF] group (HZ99_02995 [potF], HZ99_06770 [potF], HZ99_07780 [potF], HZ99_16285 [potF], HZ99_16290 [potF], HZ99_17220 [potF]) + HZ99_16275 [potH] (relation type not given)
- L-Arginine/L-Ornithine is linked to the complex of HZ99_09930 [aotP] + HZ99_09945 [aotQ] + HZ99_09940 [aotM] + HZ99_09950 [aotJ] (relation type not given)
- Maltose/Maltodextrin is linked to HZ99_03895 [malK]/HZ99_10275 [msmX] (relation type not given)
- Betaine/Choline/L-Proline is linked to the complex of HZ99_15500 [proV] + HZ99_15495 [proW]/HZ99_19905 [proW] + HZ99_00490 [proX] group (HZ99_00490 [proX], HZ99_04670 [proX], HZ99_05545 [proX], HZ99_15455 [proX], HZ99_15490 [proX], HZ99_17965 [proX], HZ99_19900 [proX], HZ99_26190 [proX]) (relation type not given)
- Betaine/Choline/L-Proline is linked to the complex of HZ99_12705 [opuA] + HZ99_12690 [opuBD]/HZ99_12700 [opuBD] + HZ99_12695 [opuC] (relation type not given)
- Galactose oligosaccharide/Cyclomaltodextrin/Maltodextrin is linked to HZ99_03895 [malK]/HZ99_10275 [msmX] (relation type not given)
- L-Lysine/L-Arginine/L-Ornithine is linked to the complex of HZ99_19650 [putative lysine/arginine/ornithine/histidine/octopine transport system permease protein] + HZ99_19660 [putative lysine/arginine/ornithine/histidine/octopine transport system ATP-binding protein] + HZ99_19645 [putative lysine/arginine/ornithine/histidine/octopine transport system permease protein] + HZ99_19655 [putative lysine/arginine/ornithine/histidine/octopine transport system substrate-binding protein] (relation type not given)
- L-Valine/L-Leucine/L-Isoleucine is linked to the complex of HZ99_00730 [livF] group (HZ99_00730 [livF], HZ99_03415 [livF], HZ99_07145 [livF], HZ99_20830 [livF], HZ99_24460 [livF]) + livG group (livG, HZ99_00725 [livG], HZ99_03410 [livG], HZ99_07150 [livG], HZ99_20825 [livG]) + livM group (livM, HZ99_00720 [livM], HZ99_07135 [livM], HZ99_20820 [livM]) + HZ99_00715 [livH] group (HZ99_00715 [livH], HZ99_07140 [livH], HZ99_20815 [livH], HZ99_24475 [livH]) + HZ99_00735 [livK] group (HZ99_00735 [livK], HZ99_07155 [livK], HZ99_20810 [livK], HZ99_24480 [livK]) (relation type not given)
- Melibiose/Raffinose/Isomaltotriose is linked to HZ99_10275 [msmX] (relation type not given)
- Mannitol/D-Sorbitol is linked to the complex of HZ99_03895 [malK]/HZ99_10275 [msmX] + HZ99_03890 [smoG] + HZ99_03885 [smoF] + HZ99_03880 [smoE] (relation type not given)
- D-Methionine is linked to the complex of HZ99_18180 [metN]/HZ99_18995 [metN] + HZ99_18175 [metI]/HZ99_18990 [metI] + HZ99_18170 [metQ]/HZ99_18915 [metQ]/HZ99_19000 [metQ] (relation type not given)
- Urea is linked to the complex of HZ99_20970 [urtE] + HZ99_20975 [urtD] + HZ99_20980 [urtC] + HZ99_20985 [urtB] + HZ99_20990 [urtA] (relation type not given)
- Sucrose/Maltose/alpha,alpha-Trehalose is linked to HZ99_10275 [msmX] (relation type not given)
- Dipeptide/Heme/5-Aminolevulinate is linked to the complex of HZ99_12670 [dppF] + dppD + HZ99_12660 [dppC] + HZ99_12655 [dppB] + HZ99_12630 [dppA] group (HZ99_12630 [dppA], HZ99_12635 [dppA], HZ99_12640 [dppA], HZ99_12650 [dppA], HZ99_16935 [dppA]) (relation type not given)
- alpha,alpha-Trehalose/Maltose is linked to HZ99_03895 [malK] (relation type not given)
- Cellobiose is linked to HZ99_10275 [msmX] (relation type not given)
- alpha-1,5-L-Arabinobiose/alpha-1,5-L-Arabinotriose/alpha-1,5-L-Arabinotetraose is linked to HZ99_10275 [msmX] (relation type not given)
- Chitobiose is linked to HZ99_10275 [msmX] (relation type not given)
- Phospholipid is linked to the complex of HZ99_12370 [mlaF]/HZ99_18305 [mlaF] + HZ99_12365 [mlaE]/HZ99_18310 [mlaE] + HZ99_12355 [mlaC] + HZ99_12360 [mlaD]/HZ99_18300 [mlaD] + HZ99_12350 [mlaB] (relation type not given)
- D-Glucose/D-Mannose is linked to the complex of HZ99_10275 [msmX] + HZ99_10280 [gtsC] + HZ99_10285 [gtsB] + HZ99_09980 [gtsA]/HZ99_10290 [gtsA] (relation type not given)
- AI-2/D-Ribose/D-Xylose is linked to the complex of HZ99_06900 [rbsA]/HZ99_07370 [rbsA] + HZ99_06895 [rbsC]/HZ99_07365 [rbsC] + HZ99_06905 [rbsB]/HZ99_07375 [rbsB] (relation type not given)
- Xylitol is linked to the complex of HZ99_05255 [xltA] + HZ99_05260 [xltB] + HZ99_05265 [xltC] (relation type not given)
- myo-Inositol is linked to the complex of HZ99_00445 [inositol transport system ATP-binding protein] + HZ99_00450 [inositol transport system permease protein] + HZ99_00440 [inositol transport system substrate-binding protein] (relation type not given)
- Glycerol is linked to the complex of HZ99_05870 [glpS] + HZ99_05855 [glpQ] + HZ99_05860 [glpP] + HZ99_05845 [glpV] + HZ99_05865 [glpT] (relation type not given)

## Genes
- HZ99_26110: thiosulfate transporter subunit [K02048]
- HZ99_18800: ABC transporter permease [K23163]
- HZ99_18805: sulfate ABC transporter permease [K02046]
- HZ99_18810: sulfate ABC transporter permease [K02047]
- HZ99_18815: sulfate ABC transporter ATP-binding protein [K02045; EC 7.3.2.3]
- tauA (HZ99_16360): taurine ABC transporter substrate-binding protein [K15551]
- tauA (HZ99_19370): taurine ABC transporter substrate-binding protein [K15551]
- HZ99_19360: taurine ABC transporter permease [K15552]
- tauB (HZ99_19365): taurine transporter ATP-binding subunit [K10831; EC 7.6.2.7]
- HZ99_16340: ABC transporter substrate-binding protein [K15553]
- HZ99_18500: nitrate ABC transporter substrate-binding protein [K15553]
- HZ99_18845: nitrate ABC transporter substrate-binding protein [K15553]
- ssuC (HZ99_16330): alkanesulfonate transporter permease subunit [K15554]
- HZ99_18510: ABC transporter permease [K15554]
- HZ99_18840: ABC transporter permease [K15554]
- ssuB (HZ99_16325): aliphatic sulfonates transport ATP-binding subunit [K15555; EC 7.6.2.14]
- HZ99_18505: sulfonate ABC transporter ATP-binding protein [K15555; EC 7.6.2.14]
- HZ99_18835: ABC transporter ATP-binding protein [K15555; EC 7.6.2.14]
- HZ99_02235: molybdate ABC transporter substrate-binding protein [K02020]
- HZ99_02230: molybdenum ABC transporter permease [K02018]
- HZ99_02225: molybdenum ABC transporter ATP-binding protein [K02017; EC 7.3.2.5]
- HZ99_09545: iron ABC transporter substrate-binding protein [K02012]
- HZ99_16115: phosphonate ABC transporter substrate-binding protein [K02012]
- HZ99_16430: iron ABC transporter substrate-binding protein [K02012]
- HZ99_20700: iron ABC transporter substrate-binding protein [K02012]
- HZ99_09550: iron ABC transporter permease [K02011]
- HZ99_16120: phosphonate ABC transporter permease [K02011]
- HZ99_16425: iron ABC transporter permease [K02011]
- HZ99_20695: iron ABC transporter permease [K02011]
- HZ99_09555: sugar ABC transporter [K02010; EC 7.2.2.7]
- HZ99_11375: iron ABC transporter ATP-binding protein [K02010; EC 7.2.2.7]
- HZ99_16125: sulfate ABC transporter ATP-binding protein [K02010; EC 7.2.2.7]
- HZ99_02995: spermidine/putrescine ABC transporter substrate-binding protein [K11073]
- HZ99_06770: ABC transporter substrate-binding protein [K11073]
- HZ99_07780: ABC transporter substrate-binding protein [K11073]
- HZ99_16285: ABC transporter substrate-binding protein [K11073]
- HZ99_16290: spermidine/putrescine ABC transporter substrate-binding protein [K11073]
- HZ99_17220: ABC transporter substrate-binding protein [K11073]
- HZ99_16270: spermidine/putrescine ABC transporter permease [K11074]
- HZ99_16275: spermidine/putrescine ABC transporter permease [K11075]
- HZ99_16280: transporter [K11076; EC 7.6.2.16]
- HZ99_00490: ABC transporter substrate-binding protein [K02002]
- HZ99_04670: glycine/betaine ABC transporter [K02002]
- HZ99_05545: glycine/betaine ABC transporter substrate-binding protein [K02002]
- HZ99_15455: glycine/betaine ABC transporter substrate-binding protein [K02002]
- HZ99_15490: glycine/betaine ABC transporter substrate-binding protein [K02002]
- HZ99_17965: glycine/betaine ABC transporter substrate-binding protein [K02002]
- HZ99_19900: histidine ABC transporter substrate-binding protein [K02002]
- HZ99_26190: glycine/betaine ABC transporter substrate-binding protein [K02002]
- HZ99_15495: ABC transporter permease [K02001]
- HZ99_19905: ABC transporter permease [K02001]
- HZ99_15500: ABC transporter ATP-binding protein [K02000; EC 7.6.2.9]
- HZ99_12695: glycine/betaine ABC transporter substrate-binding protein [K05845]
- HZ99_12690: glycine/betaine ABC transporter permease [K05846]
- HZ99_12700: choline ABC transporter permease [K05846]
- HZ99_12705: glycine/betaine ABC transporter ATP-binding protein [K05847; EC 7.6.2.9]
- HZ99_03895: ABC transporter ATP-binding protein [K10111; EC 7.5.2.-]
- HZ99_10275: sugar ABC transporter ATPase [K10112; EC 7.5.2.-]
- HZ99_03880: sugar ABC transporter substrate-binding protein [K10227]
- HZ99_03885: sugar ABC transporter permease [K10228]
- HZ99_03890: mannitol ABC transporter permease [K10229]
- HZ99_12355: toluene tolerance protein [K07323]
- HZ99_12360: organic solvent ABC transporter substrate-binding protein [K02067]
- HZ99_18300: ABC transporter permease [K02067]
- HZ99_12365: ABC transporter permease [K02066]
- HZ99_18310: ABC transporter permease [K02066]
- HZ99_12350: anti-sigma factor antagonist [K07122]
- HZ99_12370: ABC transporter ATP-binding protein [K02065]
- HZ99_18305: iron ABC transporter ATP-binding protein [K02065]
- HZ99_09980: sugar ABC transporter substrate-binding protein [K17315]
- HZ99_10290: sugar ABC transporter substrate-binding protein [K17315]
- HZ99_10285: sugar ABC transporter permease [K17316]
- HZ99_10280: sugar ABC transporter permease [K17317]
- HZ99_06905: LacI family transcriptional regulator [K10439]
- HZ99_07375: LacI family transcriptional regulator [K10439]
- HZ99_06895: ribose ABC transporter permease [K10440]
- HZ99_07365: ABC transporter permease [K10440]
- HZ99_06900: ribonucleotide-diphosphate reductase subunit alpha [K10441; EC 7.5.2.7]
- HZ99_07370: sugar ABC transporter ATPase [K10441; EC 7.5.2.7]
- HZ99_07350: ribose pyranase [K06726; EC 5.4.99.62]
- HZ99_05265: sugar ABC transporter substrate-binding protein [K17205]
- HZ99_05260: sugar ABC transporter permease [K17206]
- HZ99_05255: D-ribose transporter ATP-binding protein [K17207]
- HZ99_00440: rhizopine-binding protein [K17213]
- HZ99_00450: ABC transporter [K17214]
- HZ99_00445: D-ribose transporter ATP-binding protein [K17215]
- HZ99_05845: ABC transporter substrate-binding protein [K17321]
- HZ99_05860: ABC transporter permease [K17322]
- HZ99_05855: sugar ABC transporter permease [K17323]
- HZ99_05870: ABC transporter ATP-binding protein [K17324]
- HZ99_05865: ABC transporter ATP-binding protein [K17325]
- HZ99_05950: membrane protein [K02040]
- HZ99_17145: phosphate-binding protein [K02040]
- HZ99_17140: phosphate ABC transporter permease [K02037]
- HZ99_17135: phosphate ABC transporter permease [K02038]
- HZ99_17130: phosphate ABC transporter ATP-binding protein [K02036; EC 7.3.2.1]
- HZ99_13340: phosphate ABC transporter substrate-binding protein [K02044]
- HZ99_13345: phosphate ABC transporter permease [K02042]
- HZ99_13335: phosphonate ABC transporter ATP-binding protein [K02041; EC 7.3.2.2]
- HZ99_06365: amino acid ABC transporter permease [K10015]
- HZ99_06360: amino acid ABC transporter permease [K10016]
- HZ99_06370: amino acid transporter [K10017; EC 7.4.2.1]
- HZ99_06355: ABC transporter substrate-binding protein [K10014]
- HZ99_11405: ABC transporter [K10001]
- HZ99_11415: amino acid ABC transporter permease [K10002]
- HZ99_11410: amino acid ABC transporter permease [K10003]
- HZ99_11420: amino acid ABC transporter ATP-binding protein [K10004; EC 7.4.2.1]
- HZ99_11865: amino acid ABC transporter substrate-binding protein [K09969]
- HZ99_11860: amino acid ABC transporter permease [K09970]
- HZ99_11855: amino acid ABC transporter permease [K09971]
- glnQ (HZ99_11850): glutamine ABC transporter ATP-binding protein [K09972; EC 7.4.2.1]
- HZ99_16225: hypothetical protein [K02424]
- HZ99_19335: cystine transporter subunit [K02424]
- HZ99_19330: amino acid ABC transporter permease [K10009]
- HZ99_19325: amino acid ABC transporter ATP-binding protein [K10010; EC 7.4.2.1]
- HZ99_09950: ABC transporter substrate-binding protein [K10022]
- HZ99_09940: amino acid ABC transporter permease [K10023]
- HZ99_09945: ABC transporter [K10024]
- HZ99_09930: amino acid transporter [K10025; EC 7.4.2.1]
- HZ99_19655: amino acid ABC transporter [K23055]
- HZ99_19650: ABC transporter permease [K23056]
- HZ99_19645: ABC transporter permease [K23057]
- HZ99_19660: amino acid transporter [K23058; EC 7.4.2.1]
- HZ99_00735: amino acid ABC transporter substrate-binding protein [K01999]
- HZ99_07155: ABC transporter substrate-binding protein [K01999]
- HZ99_20810: amino acid ABC transporter substrate-binding protein [K01999]
- HZ99_24480: leucine ABC transporter substrate-binding protein [K01999]
- HZ99_00715: ABC transporter permease [K01997]
- HZ99_07140: ABC transporter permease [K01997]
- HZ99_20815: branched-chain amino acid transporter permease subunit LivH [K01997]
- HZ99_24475: branched-chain amino acid transporter permease subunit LivH [K01997]
- HZ99_00720: ABC transporter ATP-binding protein [K01998]
- HZ99_07135: ABC transporter permease [K01998]
- HZ99_20820: branched-chain amino acid ABC transporter permease [K01998]
- livM (HZ99_24470): leucine/isoleucine/valine transporter permease subunit [K01998]
- HZ99_00725: ABC transporter [K01995]
- HZ99_03410: branched-chain amino acid ABC transporter substrate-binding protein [K01995]
- HZ99_07150: ABC transporter ATP-binding protein [K01995]
- HZ99_20825: ABC transporter [K01995]
- livG (HZ99_24465): leucine/isoleucine/valine transporter ATP-binding subunit [K01995]
- HZ99_00730: amino acid ABC transporter ATPase [K01996]
- HZ99_03415: ABC transporter [K01996]
- HZ99_07145: ABC transporter ATP-binding protein [K01996]
- HZ99_20830: ABC transporter ATP-binding protein [K01996]
- HZ99_24460: ABC transporter ATP-binding protein [K01996]
- HZ99_18170: methionine ABC transporter substrate-binding protein [K02073]
- HZ99_18915: methionine ABC transporter substrate-binding protein [K02073]
- HZ99_19000: methionine ABC transporter substrate-binding protein [K02073]
- HZ99_18175: metal ABC transporter permease [K02072]
- HZ99_18990: ABC transporter permease [K02072]
- HZ99_18180: methionine ABC transporter ATP-binding protein [K02071]
- HZ99_18995: ABC transporter [K02071]
- HZ99_20990: branched-chain amino acid ABC transporter substrate-binding protein [K11959]
- HZ99_20985: urea ABC transporter permease [K11960]
- HZ99_20980: amino acid ABC transporter permease [K11961]
- HZ99_20975: urea ABC transporter ATP-binding protein [K11962]
- HZ99_20970: urea ABC transporter ATP-binding protein [K11963]
- HZ99_12630: peptide ABC transporter substrate-binding protein [K12368]
- HZ99_12635: peptide ABC transporter substrate-binding protein [K12368]
- HZ99_12640: peptide ABC transporter substrate-binding protein [K12368]
- HZ99_12650: peptide ABC transporter substrate-binding protein [K12368]
- HZ99_16935: peptide ABC transporter substrate-binding protein [K12368]
- HZ99_12655: peptide ABC transporter permease [K12369]
- HZ99_12660: peptide transporter [K12370]
- dppD (HZ99_12665): peptide ABC transporter ATP-binding protein [K12371]
- HZ99_12670: peptide ABC transporter ATP-binding protein [K12372]
- HZ99_04380: ABC transporter substrate-binding protein [K13893]
